One subsystem of ProkkaHalomonasModel (EnuhBlaise/Halomonas-elongata-Genome-Scale-Model), a genome-scale metabolic model of an organism or community that the file does not name: 5 reactions and 14 genes.
The model file names no subsystems; reactions are grouped by the subsystem or pathway that their identifiers have in BiGG, VMH, KEGG or MetaCyc, so a group may be only a fragment of its pathway.

1. FMN reductase  NADPH dependent
   FMN + H+ + NADPH => NADP+ + Flavin mononucleotide reduced  (cytosol)

2. Menaquinol oxidase  71 protons
   2 H+ [cytosol] + 0.5 O2 [cytosol] + Menaquinol 7 [cytosol] => H2O [cytosol] + 2 H+ [extracellular space] + Menaquinone 7 [cytosol]
   Genes: (JKPJFFLP_03170 and JKPJFFLP_05450) or (JKPJFFLP_04743 and JKPJFFLP_04744)

3. NADH dehydrogenase  Menaquinone 7  no proton
   H+ + NADH + Menaquinone 7 => NAD+ + Menaquinol 7  (cytosol)
   Genes: JKPJFFLP_00198 or JKPJFFLP_02315 or JKPJFFLP_02950

4. Menauinol oxidase  72 protons
   4 H+ [cytosol] + 0.5 O2 [cytosol] + Menaquinol 7 [cytosol] => H2O [cytosol] + 4 H+ [extracellular space] + Menaquinone 7 [cytosol]
   Genes: JKPJFFLP_00662 and JKPJFFLP_00663 and JKPJFFLP_03860 and JKPJFFLP_04322

5. Nitrate reductase
   2 H+ [cytosol] + Nitrate [cytosol] + Menaquinol 7 [cytosol] => H2O [cytosol] + Nitrite [cytosol] + 2 H+ [extracellular space] + Menaquinone 7 [cytosol]
   Genes: JKPJFFLP_04670 and JKPJFFLP_04671 and JKPJFFLP_04672

Subsystem: Membrane bioenergetics